Histidine metabolism in an organism or community that the file does not name
Subsystem of ModelinRefCondition_q8h2 (SystemsBioinformatics/cbmpy), a genome-scale metabolic model of an organism or community that the file does not name. It holds 10 reactions.
The model file names no subsystems; reactions are grouped by the subsystem or pathway that their identifiers have in BiGG, VMH, KEGG or MetaCyc, so a group may be only a fragment of its pathway.

1. Imidazole acetaldeyde dehydrogenase, EC 1.2.1.3
   NAD+ + H2O + Imidazole-4-acetaldehyde → 2 H+ + NADH + Imidazole-4-acetate  (cytosol)

2. phosphoribosylpyrophosphate synthetase, EC 2.7.6.1
   ATP + alpha-D-Ribose 5-phosphate ⇌ H+ + AMP + 5-Phospho-alpha-D-ribose 1-diphosphate  (cytosol)

3. ATP phosphoribosyltransferase, EC 2.4.2.17
   ATP + 5-Phospho-alpha-D-ribose 1-diphosphate → Diphosphate + 1-(5-Phosphoribosyl)-ATP  (cytosol)

4. phosphoribosyl-ATP pyrophosphatase, EC 3.6.1.31
   H2O + 1-(5-Phosphoribosyl)-ATP → H+ + Diphosphate + 1-(5-Phosphoribosyl)-AMP  (cytosol)

5. phosphoribosyl-AMP cyclohydrolase, EC 3.5.4.19
   H2O + 1-(5-Phosphoribosyl)-AMP → 1-(5-Phosphoribosyl)-5-[(5-phosphoribosylamino)methylideneamino]imidazole-4-carboxamide  (cytosol)

6. Imidazole-glycerol-3-phosphate synthase, EC 2.4.2.-, 4.1.3.-, 4.3.2.
   L-Glutamine + 5-[(5-phospho-1-deoxyribulos-1-ylamino)methylideneamino]-1-(5-phosphoribosyl)imidazole-4-carboxamide → H+ + L-Glutamate + 5-Amino-1-(5-Phospho-D-ribosyl)imidazole-4-carboxamide + D-erythro-1-(Imidazol-4-yl)glycerol 3-phosphate  (cytosol)

7. imidazoleglycerol-phosphate dehydratase, EC 4.2.1.19
   D-erythro-1-(Imidazol-4-yl)glycerol 3-phosphate → H2O + 3-(Imidazol-4-yl)-2-oxopropyl phosphate  (cytosol)

8. histidinol-phosphate transaminase, EC 2.6.1.9
   L-Glutamate + 3-(Imidazol-4-yl)-2-oxopropyl phosphate → 2-Oxoglutarate + L-Histidinol phosphate  (cytosol)

9. histidinol-phosphatase, EC 3.1.3.15
   H2O + L-Histidinol phosphate → Phosphate + L-Histidinol  (cytosol)

10. histidinol dehydrogenase, EC 1.1.1.23
   2 NAD+ + H2O + L-Histidinol → 3 H+ + 2 NADH + L-Histidine  (cytosol)